One subsystem of E. coli iJR904 (bioasp/meneco-pp), a genome-scale metabolic model of an organism or community that the file does not name: 15 reactions.
The model file names no subsystems; reactions are grouped by the subsystem or pathway that their identifiers have in BiGG, VMH, KEGG or MetaCyc, so a group may be only a fragment of its pathway.

1. Aspartate kinase, EC 2.7.2.4
   asp-L + ATP C10H12N5O13P3 ⇌ ADP C10H12N5O10P2 + 4-Phospho-L-aspartate  (cytosol)

2. L-allo-threonine dehydrogenase, EC 1.1.1.381
   athr-L + NADP+ ⇌ L-2-Amino-3-oxobutanoate + H+ + NADPH  (cytosol)

3. L-2-amino-3-oxobutanoate decarboxylation (spontaneous), EC 1.1.1.381
   L-2-Amino-3-oxobutanoate + H+ → CO2 + Aminoacetone  (cytosol)

4. Aminopropanol dehydrogenase reversible, EC 1.1.1.75, 2.3.1.37
   Aminoacetone + H+ + NADH ⇌ 1-Aminopropan-2-ol + NAD+  (cytosol)

5. Homoserine dehydrogenase (NADPH), EC 1.1.1.3
   hom-L + NADP+ ⇌ H+ + NADPH + L-Aspartate 4-semialdehyde  (cytosol)

6. Dihydrodipicolinate synthase
   L-Aspartate 4-semialdehyde + Pyruvate → 2,3-Dihydrodipicolinate + H+ + 2 H2O  (cytosol)

7. Dihydrodipicolinate reductase (NADPH), EC 1.3.1.26
   2,3-Dihydrodipicolinate + H+ + NADPH → NADP+ + 2,3,4,5-Tetrahydrodipicolinate  (cytosol)

8. Tetrahydrodipicolinate succinylase, EC 2.3.1.117
   H2O + Succinyl-CoA + 2,3,4,5-Tetrahydrodipicolinate → N-Succinyl-2-L-amino-6-oxoheptanedioate + CoA  (cytosol)

9. Succinyldiaminopimelate transaminase, EC 2.6.1.17
   2-Oxoglutarate + N-Succinyl-LL-2,6-diaminoheptanedioate ⇌ glu-L + N-Succinyl-2-L-amino-6-oxoheptanedioate  (cytosol)

10. Homoserine kinase, EC 2.7.1.39
   ATP C10H12N5O13P3 + hom-L → ADP C10H12N5O10P2 + H+ + O-Phospho-L-homoserine  (cytosol)

11. Threonine synthase, EC 4.2.3.1
   H2O + O-Phospho-L-homoserine → thr-L + Phosphate  (cytosol)

12. Succinyl-diaminopimelate desuccinylase, EC 3.5.1.18
   H2O + N-Succinyl-LL-2,6-diaminoheptanedioate → Succinate + 26dap-LL  (cytosol)

13. Diaminopimelate epimerase, EC 5.1.1.7
   26dap-LL ⇌ Meso-2,6-Diaminoheptanedioate  (cytosol)

14. Diaminopimelate decarboxylase, EC 4.1.1.20
   Meso-2,6-Diaminoheptanedioate + H+ → CO2 + lys-L  (cytosol)

15. Lysine decarboxylase, EC 4.1.1.18
   H+ + lys-L → CO2 + 1,5-Diaminopentane  (cytosol)

Subsystem: Threonine and Lysine Metabolism